Vitamin B6 metabolism in Streptococcus agalactiae CCUG 45061
Subsystem of AGORA2 Streptococcus agalactiae CCUG 45061, a genome-scale metabolic model of Streptococcus agalactiae CCUG 45061, version 2.01. It holds 6 reactions and 6 genes.

reaction | equation | compartment | EC | gene rule | PMID
PLPS: Pyridoxine biosynthesis glutamine amidotransferase | Glyceraldehyde 3-phosphate + L-glutamine + D-ribulose 5-phosphate(2-) → L-glutamate + 3 H2O + H+ + phosphate + Pyridoxal 5-phosphate | cytosol | 2.4.2.- | - | -
OHPBAT: O-Phospho-4-hydroxy-L-threonine:2-oxoglutarate aminotransferase | L-glutamate + 2-Oxo-3-hydroxy-4-phosphobutanoate ⇌ 2-Oxoglutarate + O-Phospho-4-hydroxy-L-threonine | cytosol | 2.6.1.52 | 1105267.3.571.peg | -
4HTHRS: 4-Hydroxy-L-threonine synthase | H2O + O-Phospho-4-hydroxy-L-threonine → 4-Hydroxy-L-threonine + phosphate | cytosol | 4.2.3.1 | SAG0075_RS116015 or WP_001029133.1 | -
PYDAMK: Pyridoxamine Kinase | ATP + Pyridoxamine → ADP + H+ + Pyridoxamine 5-phosphate | cytosol | 2.7.1.35 | thrB or SAG0075_RS121125 | -
PYDXK: Pyridoxal Kinase | ATP + Pyridoxal → ADP + H+ + Pyridoxal 5-phosphate | cytosol | 2.7.1.35 | 1105267.3.2157_12.peg | -
PYDXNK: Pyridoxine Kinase | ATP + Pyridoxine → ADP + H+ + Pyridoxine 5-phosphate | cytosol | 2.7.1.35 | SAG0075_RS121125 or thrB | -

Genes: SAG0075_RS116015, WP_001029133.1, 1105267.3.571.peg, thrB, SAG0075_RS121125, 1105267.3.2157_12.peg